A KEGG organism pathway
Organism: Paenibacillus sp. FSL R5-0345 (Prokaryotes > Bacteria > Bacilli > Paenibacillus) (part 1 of 2)
Projected from a reference pathway through KEGG orthologs, so not all of it need apply to this organism.

Reaction sequence 1
(1) Pyruvate <=> (S)-2-Acetolactate. (S)-2-Acetolactate + CO2 <=> 2 Pyruvate (R00226, EC 2.2.1.6). Catalysed by acetolactate synthase I/II/III large subunit: R50345_06780, R50345_20950; acetolactate synthase I/III small subunit: R50345_06785.
(2) (S)-2-Acetolactate <=> 3-Hydroxy-3-methyl-2-oxobutanoic acid (R05071, EC 1.1.1.86). Catalysed by ketol-acid reductoisomerase: R50345_06790.
(3) 3-Hydroxy-3-methyl-2-oxobutanoic acid <=> (R)-2,3-Dihydroxy-3-methylbutanoate. (R)-2,3-Dihydroxy-3-methylbutanoate + NADP+ <=> 3-Hydroxy-3-methyl-2-oxobutanoic acid + NADPH + H+ (R04440, EC 1.1.1.86). Catalysed by ketol-acid reductoisomerase: R50345_06790.
  Alternative to steps 2-3: (S)-2-Acetolactate => (R)-2,3-Dihydroxy-3-methylbutanoate. (R)-2,3-Dihydroxy-3-methylbutanoate + NADP+ <=> (S)-2-Acetolactate + NADPH + H+ (R04439, EC 1.1.1.86). Catalysed by ketol-acid reductoisomerase: R50345_06790.
(4) (R)-2,3-Dihydroxy-3-methylbutanoate <=> 3-Methyl-2-oxobutanoic acid. (R)-2,3-Dihydroxy-3-methylbutanoate <=> 3-Methyl-2-oxobutanoic acid + H2O (R04441, EC 4.2.1.9). Catalysed by dihydroxy-acid dehydratase: R50345_08145.
(5) 3-Methyl-2-oxobutanoic acid <=> L-Valine. L-Valine + 2-Oxoglutarate <=> 3-Methyl-2-oxobutanoic acid + L-Glutamate (R01214, EC 2.6.1.42). Catalysed by branched-chain amino acid aminotransferase: R50345_24155.
(6) New starting compound: 2-Oxobutanoate <=> (S)-2-Aceto-2-hydroxybutanoate. Pyruvate + 2-Oxobutanoate <=> (S)-2-Aceto-2-hydroxybutanoate + CO2 (R08648, EC 2.2.1.6). Catalysed by acetolactate synthase I/II/III large subunit: R50345_06780, R50345_20950; acetolactate synthase I/III small subunit: R50345_06785.
(7) (S)-2-Aceto-2-hydroxybutanoate <=> (R)-3-Hydroxy-3-methyl-2-oxopentanoate (R05069, EC 1.1.1.86). Catalysed by ketol-acid reductoisomerase: R50345_06790.
(8) (R)-3-Hydroxy-3-methyl-2-oxopentanoate <=> (R)-2,3-Dihydroxy-3-methylpentanoate. (R)-2,3-Dihydroxy-3-methylpentanoate + NADP+ <=> (R)-3-Hydroxy-3-methyl-2-oxopentanoate + NADPH + H+ (R05068, EC 1.1.1.86). Catalysed by ketol-acid reductoisomerase: R50345_06790.
(9) (R)-2,3-Dihydroxy-3-methylpentanoate <=> (S)-3-Methyl-2-oxopentanoic acid. (R)-2,3-Dihydroxy-3-methylpentanoate <=> (S)-3-Methyl-2-oxopentanoic acid + H2O (R05070, EC 4.2.1.9). Catalysed by dihydroxy-acid dehydratase: R50345_08145.
(10) (S)-3-Methyl-2-oxopentanoic acid <=> L-Isoleucine. L-Isoleucine + 2-Oxoglutarate <=> (S)-3-Methyl-2-oxopentanoic acid + L-Glutamate (R02199, EC 2.6.1.42). Catalysed by branched-chain amino acid aminotransferase: R50345_24155.

Reaction sequence 2
(1) 5-Phospho-alpha-D-ribose 1-diphosphate <=> 1-(5-Phospho-D-ribosyl)-ATP. 1-(5-Phospho-D-ribosyl)-ATP + Diphosphate <=> ATP + 5-Phospho-alpha-D-ribose 1-diphosphate (R01071, EC 2.4.2.17). Catalysed by ATP phosphoribosyltransferase: R50345_00810; ATP phosphoribosyltransferase regulatory subunit: R50345_00805.
(2) 1-(5-Phospho-D-ribosyl)-ATP <=> Phosphoribosyl-AMP. 1-(5-Phospho-D-ribosyl)-ATP + H2O <=> Phosphoribosyl-AMP + Diphosphate (R04035, EC 3.6.1.31). Catalysed by phosphoribosyl-AMP cyclohydrolase / phosphoribosyl-ATP pyrophosphohydrolase: R50345_00840.
(3) Phosphoribosyl-AMP <=> 5-(5-Phospho-D-ribosylaminoformimino)-1-(5-phosphoribosyl)-imidazole-4-carboxamide. Phosphoribosyl-AMP + H2O <=> 5-(5-Phospho-D-ribosylaminoformimino)-1-(5-phosphoribosyl)-imidazole-4-carboxamide (R04037, EC 3.5.4.19). Catalysed by phosphoribosyl-AMP cyclohydrolase / phosphoribosyl-ATP pyrophosphohydrolase: R50345_00840.
(4) 5-(5-Phospho-D-ribosylaminoformimino)-1-(5-phosphoribosyl)-imidazole-4-carboxamide <=> N-(5'-Phospho-D-1'-ribulosylformimino)-5-amino-1-(5''-phospho-D-ribosyl)-4-imidazolecarboxamide (R04640, EC 5.3.1.16). Catalysed by phosphoribosylformimino-5-aminoimidazole carboxamide ribotide isomerase: R50345_00830.
(5) N-(5'-Phospho-D-1'-ribulosylformimino)-5-amino-1-(5''-phospho-D-ribosyl)-4-imidazolecarboxamide <=> D-erythro-1-(Imidazol-4-yl)glycerol 3-phosphate. N-(5'-Phospho-D-1'-ribulosylformimino)-5-amino-1-(5''-phospho-D-ribosyl)-4-imidazolecarboxamide + L-Glutamine <=> D-erythro-1-(Imidazol-4-yl)glycerol 3-phosphate + 1-(5'-Phosphoribosyl)-5-amino-4-imidazolecarboxamide + L-Glutamate (R04558, EC 4.3.2.10). Catalysed by imidazole glycerol-phosphate synthase subunit HisF: R50345_00835; imidazole glycerol-phosphate synthase subunit HisH: hisH (R50345_00825).
(6) D-erythro-1-(Imidazol-4-yl)glycerol 3-phosphate <=> 3-(Imidazol-4-yl)-2-oxopropyl phosphate. D-erythro-1-(Imidazol-4-yl)glycerol 3-phosphate <=> 3-(Imidazol-4-yl)-2-oxopropyl phosphate + H2O (R03457, EC 4.2.1.19). Catalysed by imidazoleglycerol-phosphate dehydratase: R50345_00820.
(7) 3-(Imidazol-4-yl)-2-oxopropyl phosphate <=> L-Histidinol phosphate. L-Histidinol phosphate + 2-Oxoglutarate <=> 3-(Imidazol-4-yl)-2-oxopropyl phosphate + L-Glutamate (R03243, EC 2.6.1.9). Catalysed by histidinol-phosphate aminotransferase: R50345_20705.
(8) L-Histidinol phosphate <=> L-Histidinol. L-Histidinol phosphate + H2O <=> L-Histidinol + Orthophosphate (R03013, EC 3.1.3.15). Catalysed by histidinol-phosphatase (PHP family): R50345_00845, R50345_25545.
(9) L-Histidinol <=> L-Histidinal. L-Histidinol + NAD+ <=> L-Histidinal + NADH + H+ (R03012, EC 1.1.1.23). Catalysed by histidinol dehydrogenase: R50345_00815.
(10) L-Histidinal <=> L-Histidine. L-Histidinal + H2O + NAD+ <=> L-Histidine + NADH + H+ (R01163, EC 1.1.1.23). Catalysed by histidinol dehydrogenase: R50345_00815.

Reaction sequence 3
(1) GTP <=> 2,5-Diamino-6-(5-phospho-D-ribosylamino)pyrimidin-4(3H)-one. GTP + 4 H2O <=> Formate + 2,5-Diamino-6-(5-phospho-D-ribosylamino)pyrimidin-4(3H)-one + 2 Orthophosphate (R00425, EC 3.5.4.25). Catalysed by 3,4-dihydroxy 2-butanone 4-phosphate synthase / GTP cyclohydrolase II: R50345_21045.
(2) 2,5-Diamino-6-(5-phospho-D-ribosylamino)pyrimidin-4(3H)-one <=> 5-Amino-6-(5'-phosphoribosylamino)uracil. 2,5-Diamino-6-(5-phospho-D-ribosylamino)pyrimidin-4(3H)-one + H2O <=> 5-Amino-6-(5'-phosphoribosylamino)uracil + Ammonia (R03459, EC 3.5.4.26). Catalysed by diaminohydroxyphosphoribosylaminopyrimidine deaminase / 5-amino-6-(5-phosphoribosylamino)uracil reductase: R50345_21055.
(3) 5-Amino-6-(5'-phosphoribosylamino)uracil <=> 5-Amino-6-(5'-phospho-D-ribitylamino)uracil. 5-Amino-6-(5'-phospho-D-ribitylamino)uracil + NADP+ <=> 5-Amino-6-(5'-phosphoribosylamino)uracil + NADPH + H+ (R03458, EC 1.1.1.193). Catalysed by diaminohydroxyphosphoribosylaminopyrimidine deaminase / 5-amino-6-(5-phosphoribosylamino)uracil reductase: R50345_21055.
(4) 5-Amino-6-(5'-phospho-D-ribitylamino)uracil <=> 5-Amino-6-(1-D-ribitylamino)uracil. 5-Amino-6-(5'-phospho-D-ribitylamino)uracil + H2O <=> 5-Amino-6-(1-D-ribitylamino)uracil + Orthophosphate (R07280, EC 3.1.3.104). Catalysed by 5-amino-6-(5-phospho-D-ribitylamino)uracil phosphatase: R50345_25735.
(5) New starting compound: D-Ribulose 5-phosphate <=> L-3,4-Dihydroxybutan-2-one 4-phosphate. D-Ribulose 5-phosphate <=> L-3,4-Dihydroxybutan-2-one 4-phosphate + Formate (R07281, EC 4.1.99.12). Catalysed by 3,4-dihydroxy 2-butanone 4-phosphate synthase / GTP cyclohydrolase II: R50345_21045.
(6) 5-Amino-6-(1-D-ribitylamino)uracil + L-3,4-Dihydroxybutan-2-one 4-phosphate <=> 6,7-Dimethyl-8-(D-ribityl)lumazine. 5-Amino-6-(1-D-ribitylamino)uracil + L-3,4-Dihydroxybutan-2-one 4-phosphate <=> 6,7-Dimethyl-8-(D-ribityl)lumazine + 2 H2O + Orthophosphate (R04457, EC 2.5.1.78). Catalysed by 6,7-dimethyl-8-ribityllumazine synthase: ribH (R50345_21040).
(7) 6,7-Dimethyl-8-(D-ribityl)lumazine <=> Riboflavin. 2 6,7-Dimethyl-8-(D-ribityl)lumazine <=> Riboflavin + 5-Amino-6-(1-D-ribitylamino)uracil (R00066, EC 2.5.1.9). Catalysed by riboflavin synthase: R50345_21050.
(8) Riboflavin <=> FMN. ATP + Riboflavin <=> ADP + FMN (R00549, EC 2.7.1.26). Catalysed by riboflavin kinase / FMN adenylyltransferase: R50345_18595.
(9) FMN <=> FAD. ATP + FMN <=> Diphosphate + FAD (R00161, EC 2.7.7.2). Catalysed by riboflavin kinase / FMN adenylyltransferase: R50345_18595.

Reaction sequence 4
(1) D-Glyceraldehyde 3-phosphate + Pyruvate <=> 1-Deoxy-D-xylulose 5-phosphate. Pyruvate + D-Glyceraldehyde 3-phosphate <=> 1-Deoxy-D-xylulose 5-phosphate + CO2 (R05636, EC 2.2.1.7). Catalysed by 1-deoxy-D-xylulose-5-phosphate synthase: R50345_21525.
(2) 1-Deoxy-D-xylulose 5-phosphate <=> 2-C-Methyl-D-erythritol 4-phosphate. 2-C-Methyl-D-erythritol 4-phosphate + NADP+ <=> 1-Deoxy-D-xylulose 5-phosphate + NADPH + H+ (R05688, EC 1.1.1.267). Catalysed by 1-deoxy-D-xylulose-5-phosphate reductoisomerase: R50345_18655.
(3) 2-C-Methyl-D-erythritol 4-phosphate <=> 4-(Cytidine 5'-diphospho)-2-C-methyl-D-erythritol. 2-C-Methyl-D-erythritol 4-phosphate + CTP <=> 4-(Cytidine 5'-diphospho)-2-C-methyl-D-erythritol + Diphosphate (R05633, EC 2.7.7.60). Catalysed by 2-C-methyl-D-erythritol 4-phosphate cytidylyltransferase: R50345_28035.
(4) 4-(Cytidine 5'-diphospho)-2-C-methyl-D-erythritol <=> 2-Phospho-4-(cytidine 5'-diphospho)-2-C-methyl-D-erythritol. 4-(Cytidine 5'-diphospho)-2-C-methyl-D-erythritol + ATP <=> 2-Phospho-4-(cytidine 5'-diphospho)-2-C-methyl-D-erythritol + ADP (R05634, EC 2.7.1.148). Catalysed by 4-diphosphocytidyl-2-C-methyl-D-erythritol kinase: ipk (R50345_00230).
(5) 2-Phospho-4-(cytidine 5'-diphospho)-2-C-methyl-D-erythritol <=> 2-C-Methyl-D-erythritol 2,4-cyclodiphosphate. 2-Phospho-4-(cytidine 5'-diphospho)-2-C-methyl-D-erythritol <=> 2-C-Methyl-D-erythritol 2,4-cyclodiphosphate + CMP (R05637, EC 4.6.1.12). Catalysed by 2-C-methyl-D-erythritol 2,4-cyclodiphosphate synthase: R50345_28030.
(6) 2-C-Methyl-D-erythritol 2,4-cyclodiphosphate <=> 1-Hydroxy-2-methyl-2-butenyl 4-diphosphate. 2-C-Methyl-D-erythritol 2,4-cyclodiphosphate + 2 Reduced ferredoxin <=> 1-Hydroxy-2-methyl-2-butenyl 4-diphosphate + H2O + 2 Oxidized ferredoxin (R08689, EC 1.17.7.1). Catalysed by (E)-4-hydroxy-3-methylbut-2-enyl-diphosphate synthase: R50345_24480. Alternatively: 1-Hydroxy-2-methyl-2-butenyl 4-diphosphate + H2O + Oxidized flavodoxin <=> 2-C-Methyl-D-erythritol 2,4-cyclodiphosphate + Reduced flavodoxin (R10859, EC 1.17.7.3). Catalysed by (E)-4-hydroxy-3-methylbut-2-enyl-diphosphate synthase: R50345_24480.
(7) 1-Hydroxy-2-methyl-2-butenyl 4-diphosphate <=> Isopentenyl diphosphate. 1-Hydroxy-2-methyl-2-butenyl 4-diphosphate + 2 Reduced ferredoxin + 2 H+ <=> Isopentenyl diphosphate + 2 Oxidized ferredoxin + H2O (R05884, EC 1.17.7.4). Catalysed by 4-hydroxy-3-methylbut-2-en-1-yl diphosphate reductase: R50345_08610.
(8) Isopentenyl diphosphate <=> Dimethylallyl diphosphate (R01123, EC 5.3.3.2). Catalysed by isopentenyl-diphosphate Delta-isomerase: R50345_28890.

Reaction sequence 5
(1) L-Aspartate <=> 4-Phospho-L-aspartate. ATP + L-Aspartate <=> ADP + 4-Phospho-L-aspartate (R00480, EC 2.7.2.4). Catalysed by aspartate kinase: R50345_18555, R50345_21635.
(2) 4-Phospho-L-aspartate <=> L-Aspartate 4-semialdehyde. L-Aspartate 4-semialdehyde + Orthophosphate + NADP+ <=> 4-Phospho-L-aspartate + NADPH + H+ (R02291, EC 1.2.1.11). Catalysed by aspartate-semialdehyde dehydrogenase: R50345_12915.
(3) L-Aspartate 4-semialdehyde <=> (2S,4S)-4-Hydroxy-2,3,4,5-tetrahydrodipicolinate. L-Aspartate 4-semialdehyde + Pyruvate <=> (2S,4S)-4-Hydroxy-2,3,4,5-tetrahydrodipicolinate + H2O (R10147, EC 4.3.3.7). Catalysed by 4-hydroxy-tetrahydrodipicolinate synthase: R50345_18425, R50345_18550.
(4) (2S,4S)-4-Hydroxy-2,3,4,5-tetrahydrodipicolinate <=> 2,3,4,5-Tetrahydrodipicolinate. 2,3,4,5-Tetrahydrodipicolinate + NAD+ + H2O <=> (2S,4S)-4-Hydroxy-2,3,4,5-tetrahydrodipicolinate + NADH + H+ (R04198, EC 1.17.1.8). Catalysed by 4-hydroxy-tetrahydrodipicolinate reductase: R50345_20625. Alternatively: 2,3,4,5-Tetrahydrodipicolinate + NADP+ + H2O <=> (2S,4S)-4-Hydroxy-2,3,4,5-tetrahydrodipicolinate + NADPH + H+ (R04199, EC 1.17.1.8). Catalysed by 4-hydroxy-tetrahydrodipicolinate reductase: R50345_20625.
(5) 2,3,4,5-Tetrahydrodipicolinate <=> LL-2,6-Diaminoheptanedioate. LL-2,6-Diaminoheptanedioate + 2-Oxoglutarate <=> 2,3,4,5-Tetrahydrodipicolinate + L-Glutamate + H2O (R07613, EC 2.6.1.83). Catalysed by LL-diaminopimelate aminotransferase: R50345_22965.
(6) LL-2,6-Diaminoheptanedioate <=> meso-2,6-Diaminoheptanedioate (R02735, EC 5.1.1.7). Catalysed by diaminopimelate epimerase: R50345_12505.
(7) meso-2,6-Diaminoheptanedioate <=> L-Lysine. meso-2,6-Diaminoheptanedioate <=> L-Lysine + CO2 (R00451, EC 4.1.1.20). Catalysed by diaminopimelate decarboxylase: R50345_21110.

Reaction sequence 6
(1) Phosphoenolpyruvate + D-Erythrose 4-phosphate <=> 2-Dehydro-3-deoxy-D-arabino-heptonate 7-phosphate. Phosphoenolpyruvate + D-Erythrose 4-phosphate + H2O <=> 2-Dehydro-3-deoxy-D-arabino-heptonate 7-phosphate + Orthophosphate (R01826, EC 2.5.1.54). Catalysed by 3-deoxy-7-phosphoheptulonate synthase: R50345_08615; 3-deoxy-7-phosphoheptulonate synthase / chorismate mutase: R50345_26880.
(2) 2-Dehydro-3-deoxy-D-arabino-heptonate 7-phosphate <=> 3-Dehydroquinate. 2-Dehydro-3-deoxy-D-arabino-heptonate 7-phosphate <=> 3-Dehydroquinate + Orthophosphate (R03083, EC 4.2.3.4). Catalysed by 3-dehydroquinate synthase: R50345_20745, R50345_26820.
(3) 3-Dehydroquinate <=> 3-Dehydroshikimate. 3-Dehydroquinate <=> 3-Dehydroshikimate + H2O (R03084, EC 4.2.1.10). Catalysed by 3-dehydroquinate dehydratase I: R50345_04010.
(4) 3-Dehydroshikimate <=> Shikimate. Shikimate + NADP+ <=> 3-Dehydroshikimate + NADPH + H+ (R02413, EC 1.1.1.25). Catalysed by shikimate dehydrogenase: R50345_07725.
(5) Shikimate <=> Shikimate 3-phosphate. ATP + Shikimate <=> ADP + Shikimate 3-phosphate (R02412, EC 2.7.1.71). Catalysed by shikimate kinase: R50345_12320.
(6) Shikimate 3-phosphate <=> 5-O-(1-Carboxyvinyl)-3-phosphoshikimate. Phosphoenolpyruvate + Shikimate 3-phosphate <=> Orthophosphate + 5-O-(1-Carboxyvinyl)-3-phosphoshikimate (R03460, EC 2.5.1.19). Catalysed by 3-phosphoshikimate 1-carboxyvinyltransferase: R50345_12330, R50345_19145.
(7) 5-O-(1-Carboxyvinyl)-3-phosphoshikimate <=> Chorismate. 5-O-(1-Carboxyvinyl)-3-phosphoshikimate <=> Chorismate + Orthophosphate (R01714, EC 4.2.3.5). Catalysed by chorismate synthase: R50345_19140, R50345_20750.

Reaction sequence 7
(1) L-Aspartate <=> 4-Phospho-L-aspartate. Reaction R00480 (R50345_18555, R50345_21635), as in step 1 of reaction sequence 5.
(2) 4-Phospho-L-aspartate <=> L-Aspartate 4-semialdehyde. Reaction R02291 (R50345_12915), as in step 2 of reaction sequence 5.
(3) L-Aspartate 4-semialdehyde <=> L-Homoserine. L-Homoserine + NAD+ <=> L-Aspartate 4-semialdehyde + NADH + H+ (R01773, EC 1.1.1.3). Catalysed by homoserine dehydrogenase: R50345_24170. Alternatively: L-Homoserine + NADP+ <=> L-Aspartate 4-semialdehyde + NADPH + H+ (R01775, EC 1.1.1.3). Catalysed by homoserine dehydrogenase: R50345_24170.
(4) L-Homoserine <=> O-Phospho-L-homoserine. ATP + L-Homoserine <=> ADP + O-Phospho-L-homoserine (R01771, EC 2.7.1.39). Catalysed by homoserine kinase: R50345_24165.
(5) O-Phospho-L-homoserine <=> L-Threonine. O-Phospho-L-homoserine + H2O <=> L-Threonine + Orthophosphate (R01466, EC 4.2.3.1). Catalysed by threonine synthase: R50345_04135.

Reaction sequence 8
(1) L-Valine <=> 3-Methyl-2-oxobutanoic acid. Reaction R01214 (R50345_24155), as in step 5 of reaction sequence 1.
(2) 3-Methyl-2-oxobutanoic acid <=> 2-Dehydropantoate. 5,10-Methylenetetrahydrofolate + 3-Methyl-2-oxobutanoic acid + H2O <=> Tetrahydrofolate + 2-Dehydropantoate (R01226, EC 2.1.2.11). Catalysed by 3-methyl-2-oxobutanoate hydroxymethyltransferase: R50345_20595.
(3) 2-Dehydropantoate <=> (R)-Pantoate. (R)-Pantoate + NADP+ <=> 2-Dehydropantoate + NADPH + H+ (R02472, EC 1.1.1.169). Catalysed by 2-dehydropantoate 2-reductase: R50345_10935, R50345_16700, R50345_23170.
(4) New starting compound: L-Aspartate <=> beta-Alanine. L-Aspartate <=> beta-Alanine + CO2 (R00489, EC 4.1.1.11). Catalysed by aspartate 1-decarboxylase: R50345_20585.
(5) (R)-Pantoate + beta-Alanine <=> Pantothenate. ATP + (R)-Pantoate + beta-Alanine <=> AMP + Diphosphate + Pantothenate (R02473, EC 6.3.2.1). Catalysed by pantoate--beta-alanine ligase: R50345_20590.

Reaction sequence 9
(1) 3-Methyl-2-oxobutanoic acid + Acetyl-CoA <=> alpha-Isopropylmalate. alpha-Isopropylmalate + CoA <=> Acetyl-CoA + 3-Methyl-2-oxobutanoic acid + H2O (R01213, EC 2.3.3.13). Catalysed by 2-isopropylmalate synthase: R50345_04845, R50345_06795, R50345_10840.
(2) alpha-Isopropylmalate <=> (2R,3S)-3-Isopropylmalate. alpha-Isopropylmalate <=> 2-Isopropylmaleate + H2O (R03968, EC 4.2.1.33). Catalysed by 3-isopropylmalate/(R)-2-methylmalate dehydratase large subunit: R50345_20475; 3-isopropylmalate/(R)-2-methylmalate dehydratase small subunit: R50345_20470. Then: (2R,3S)-3-Isopropylmalate <=> 2-Isopropylmaleate + H2O (R04001, EC 4.2.1.33). Catalysed by 3-isopropylmalate/(R)-2-methylmalate dehydratase large subunit: R50345_20475; 3-isopropylmalate/(R)-2-methylmalate dehydratase small subunit: R50345_20470.
(3) (2R,3S)-3-Isopropylmalate => 4-Methyl-2-oxopentanoate. (2R,3S)-3-Isopropylmalate + NAD+ <=> (2S)-2-Isopropyl-3-oxosuccinate + NADH + H+ (R04426, EC 1.1.1.85). Catalysed by 3-isopropylmalate dehydrogenase: R50345_06885. Then: 4-Methyl-2-oxopentanoate + CO2 <=> (2S)-2-Isopropyl-3-oxosuccinate (R01652). Non-enzymatic.

Reaction sequence 10
(1) D-Glucose 1-phosphate <=> dTDP-glucose. dTTP + D-Glucose 1-phosphate <=> Diphosphate + dTDP-glucose (R02328, EC 2.7.7.24). Catalysed by glucose-1-phosphate thymidylyltransferase: R50345_25440, R50345_28235.
(2) dTDP-glucose <=> dTDP-4-oxo-6-deoxy-D-glucose. dTDP-glucose <=> dTDP-4-oxo-6-deoxy-D-glucose + H2O (R06513, EC 4.2.1.46). Catalysed by dTDP-glucose 4,6-dehydratase: R50345_24370, R50345_28175.
(3) dTDP-4-oxo-6-deoxy-D-glucose <=> dTDP-4-dehydro-beta-L-rhamnose (R06514, EC 5.1.3.13). Catalysed by dTDP-4-dehydrorhamnose 3,5-epimerase: R50345_28240.
(4) dTDP-4-dehydro-beta-L-rhamnose <=> dTDP-L-rhamnose. dTDP-L-rhamnose + NADP+ <=> dTDP-4-dehydro-beta-L-rhamnose + NADPH + H+ (R02777, EC 1.1.1.133). Catalysed by dTDP-4-dehydrorhamnose reductase: R50345_25350, R50345_28170.

Reaction sequence 11
(1) Dimethylallyl diphosphate + Isopentenyl diphosphate <=> Geranyl diphosphate. Dimethylallyl diphosphate + Isopentenyl diphosphate <=> Diphosphate + Geranyl diphosphate (R01658, EC 2.5.1.1). Catalysed by geranylgeranyl diphosphate synthase, type II: R50345_21530.
(2) Geranyl diphosphate + Isopentenyl diphosphate <=> trans,trans-Farnesyl diphosphate. Geranyl diphosphate + Isopentenyl diphosphate <=> Diphosphate + trans,trans-Farnesyl diphosphate (R02003, EC 2.5.1.10). Catalysed by geranylgeranyl diphosphate synthase, type II: R50345_21530.
(3) trans,trans-Farnesyl diphosphate + Isopentenyl diphosphate <=> Geranylgeranyl diphosphate. trans,trans-Farnesyl diphosphate + Isopentenyl diphosphate <=> Diphosphate + Geranylgeranyl diphosphate (R02061, EC 2.5.1.29). Catalysed by geranylgeranyl diphosphate synthase, type II: R50345_21530.

Reaction sequence 12
(1) L-Serine <=> O-Acetyl-L-serine. L-Serine + Acetyl-CoA <=> O-Acetyl-L-serine + CoA (R00586, EC 2.3.1.30). Catalysed by serine O-acetyltransferase: R50345_10010, R50345_28020.
(2) O-Acetyl-L-serine + Hydrogen sulfide <=> L-Cysteine. O-Acetyl-L-serine + Hydrogen sulfide <=> L-Cysteine + Acetate (R00897, EC 2.5.1.47). Catalysed by cysteine synthase: R50345_00395, R50345_11845, R50345_14435.

Reaction sequence 13 (genes listed for only part of it)
(1) L-Glutamate <=> L-Glutamyl-tRNA(Glu). Reaction R05578. No gene is listed for this step.
(2) L-Glutamyl-tRNA(Glu) <=> (S)-4-Amino-5-oxopentanoate. L-Glutamyl-tRNA(Glu) + NADPH + H+ <=> (S)-4-Amino-5-oxopentanoate + tRNA(Glu) + NADP+ (R04109, EC 1.2.1.70). Catalysed by glutamyl-tRNA reductase: R50345_24360.
(3) (S)-4-Amino-5-oxopentanoate <=> 5-Aminolevulinate. 5-Aminolevulinate <=> (S)-4-Amino-5-oxopentanoate (R02272, EC 5.4.3.8). Catalysed by glutamate-1-semialdehyde 2,1-aminomutase: R50345_03005, R50345_24330.
(4) 5-Aminolevulinate <=> Porphobilinogen. 2 5-Aminolevulinate <=> Porphobilinogen + 2 H2O (R00036, EC 4.2.1.24). Catalysed by porphobilinogen synthase: R50345_24335.
(5) Porphobilinogen <=> Hydroxymethylbilane. 4 Porphobilinogen + H2O <=> Hydroxymethylbilane + 4 Ammonia (R00084, EC 2.5.1.61). Catalysed by hydroxymethylbilane synthase: R50345_24345.
(6) Hydroxymethylbilane <=> Uroporphyrinogen III. Hydroxymethylbilane <=> Uroporphyrinogen III + H2O (R03165, EC 4.2.1.75). Catalysed by uroporphyrinogen-III synthase: R50345_29065; uroporphyrinogen III methyltransferase / synthase: R50345_24340.
(7) Uroporphyrinogen III <=> Coproporphyrinogen III. Uroporphyrinogen III <=> Coproporphyrinogen III + 4 CO2 (R03197, EC 4.1.1.37). Catalysed by uroporphyrinogen decarboxylase: R50345_10630, R50345_19205.
(8) Coproporphyrinogen III <=> Protoporphyrinogen IX. Coproporphyrinogen III + 2 S-Adenosyl-L-methionine <=> Protoporphyrinogen IX + 2 CO2 + 2 L-Methionine + 2 5'-Deoxyadenosine (R06895, EC 1.3.98.3). Catalysed by oxygen-independent coproporphyrinogen III oxidase: R50345_05280.
(9) Protoporphyrinogen IX <=> Protoporphyrin. Protoporphyrinogen IX + 3 Oxygen <=> Protoporphyrin + 3 Hydrogen peroxide (R03222, EC 1.3.3.4). Catalysed by protoporphyrinogen/coproporphyrinogen III oxidase: R50345_10640, R50345_14630. Alternatively: Protoporphyrinogen IX + 3 Quinone <=> Protoporphyrin + 3 Hydroquinone (R09489, EC 1.3.5.3). Catalysed by menaquinone-dependent protoporphyrinogen oxidase: R50345_16725, R50345_19580.
(10) Protoporphyrin <=> Heme. Protoporphyrin + Fe2+ <=> Heme + 2 H+ (R00310, EC 4.98.1.1). Catalysed by protoporphyrin/coproporphyrin ferrochelatase: R50345_07110, R50345_10635.

Reaction sequence 14 (genes listed for only part of it)
(1) L-Glutamyl-tRNA(Glu) <=> (S)-4-Amino-5-oxopentanoate. Reaction R04109 (R50345_24360), as in step 2 of reaction sequence 13.
(2) (S)-4-Amino-5-oxopentanoate <=> 5-Aminolevulinate. Reaction R02272 (R50345_03005, R50345_24330), as in step 3 of reaction sequence 13.
(3) 5-Aminolevulinate <=> Porphobilinogen. Reaction R00036 (R50345_24335), as in step 4 of reaction sequence 13.
(4) Porphobilinogen <=> Hydroxymethylbilane. Reaction R00084 (R50345_24345), as in step 5 of reaction sequence 13.
(5) Hydroxymethylbilane <=> Uroporphyrinogen III. Reaction R03165 (R50345_29065, R50345_24340), as in step 6 of reaction sequence 13.
(6) Uroporphyrinogen III <=> Precorrin 2. 2 S-Adenosyl-L-methionine + Uroporphyrinogen III <=> 2 S-Adenosyl-L-homocysteine + Precorrin 2 (R03194, EC 2.1.1.107). Catalysed by uroporphyrinogen III methyltransferase / synthase: R50345_24340.
(7) Precorrin 2 <=> Sirohydrochlorin. Precorrin 2 + NAD+ <=> Sirohydrochlorin + NADH + H+ (R03947, EC 1.3.1.76). Catalysed by precorrin-2 dehydrogenase: R50345_24350.
(8) Sirohydrochlorin <=> Siroheme. Reaction R02864. No gene is listed for this step.

Reaction sequence 15
(1) Chorismate <=> Anthranilate. Chorismate + Ammonia <=> Anthranilate + Pyruvate + H2O (R00985, EC 4.1.3.27). Catalysed by anthranilate synthase component I: R50345_20735. Alternatively: Chorismate + L-Glutamine <=> Anthranilate + Pyruvate + L-Glutamate (R00986, EC 4.1.3.27). Catalysed by anthranilate synthase component I: R50345_20735.
(2) Anthranilate <=> N-(5-Phospho-D-ribosyl)anthranilate. N-(5-Phospho-D-ribosyl)anthranilate + Diphosphate <=> Anthranilate + 5-Phospho-alpha-D-ribose 1-diphosphate (R01073, EC 2.4.2.18). Catalysed by anthranilate phosphoribosyltransferase: R50345_20730.
(3) N-(5-Phospho-D-ribosyl)anthranilate <=> 1-(2-Carboxyphenylamino)-1-deoxy-D-ribulose 5-phosphate (R03509, EC 5.3.1.24). Catalysed by phosphoribosylanthranilate isomerase: R50345_20720.
(4) 1-(2-Carboxyphenylamino)-1-deoxy-D-ribulose 5-phosphate <=> Indoleglycerol phosphate. 1-(2-Carboxyphenylamino)-1-deoxy-D-ribulose 5-phosphate <=> Indoleglycerol phosphate + CO2 + H2O (R03508, EC 4.1.1.48). Catalysed by indole-3-glycerol phosphate synthase: R50345_20725.
(5) Indoleglycerol phosphate <=> L-Tryptophan. L-Serine + Indoleglycerol phosphate <=> L-Tryptophan + D-Glyceraldehyde 3-phosphate + H2O (R02722, EC 4.2.1.20). Catalysed by tryptophan synthase alpha chain: R50345_20710; tryptophan synthase beta chain: R50345_20715.

Reaction sequence 16 (genes listed for only part of it)
(1) Ammonia <=> L-Glutamine. ATP + L-Glutamate + Ammonia <=> ADP + Orthophosphate + L-Glutamine (R00253, EC 6.3.1.2). Catalysed by glutamine synthetase: R50345_08620, R50345_17095.
(2) L-Glutamine <=> Carbamoyl phosphate. 2 ATP + L-Glutamine + HCO3- + H2O <=> 2 ADP + Orthophosphate + L-Glutamate + Carbamoyl phosphate (R00575, EC 6.3.5.5). Catalysed by carbamoyl-phosphate synthase large subunit: R50345_22940.
(3) Carbamoyl phosphate <=> L-Citrulline. Carbamoyl phosphate + L-Ornithine <=> Orthophosphate + L-Citrulline (R01398, EC 2.1.3.3). Catalysed by ornithine carbamoyltransferase: R50345_28495.
(4) L-Citrulline <=> N-(L-Arginino)succinate. ATP + L-Citrulline + L-Aspartate <=> AMP + Diphosphate + N-(L-Arginino)succinate (R01954, EC 6.3.4.5). Catalysed by argininosuccinate synthase: R50345_28490.
(5) N-(L-Arginino)succinate <=> L-Arginine. N-(L-Arginino)succinate <=> Fumarate + L-Arginine (R01086, EC 4.3.2.1). Catalysed by argininosuccinate lyase: R50345_28485.
(6) L-Arginine <=> CO2 + Ammonia. Reaction R13308. No gene is listed for this step.

Reaction sequence 17 (genes listed for only part of it)
(1) Acetyl-CoA + Oxaloacetate <=> Citrate. Citrate + CoA <=> Acetyl-CoA + H2O + Oxaloacetate (R00351, EC 2.3.3.1, 2.3.3.5). Catalysed by citrate synthase: R50345_09630.
(2) Citrate <=> cis-Aconitate. Citrate <=> cis-Aconitate + H2O (R01325, EC 4.2.1.3). Catalysed by aconitate hydratase: R50345_02955.
(3) cis-Aconitate <=> Isocitrate. Isocitrate <=> cis-Aconitate + H2O (R01900, EC 4.2.1.3). Catalysed by aconitate hydratase: R50345_02955.
(4) Isocitrate <=> Glyoxylate. Reaction R00479. No gene is listed for this step.
(5) Acetyl-CoA + Glyoxylate => (S)-Malate. Reaction R00472 or R00473 then R10612. No gene is listed for this step.
(6) (S)-Malate <=> Oxaloacetate. (S)-Malate + NAD+ <=> Oxaloacetate + NADH + H+ (R00342, EC 1.1.1.37). Catalysed by malate dehydrogenase: R50345_09640.

Reaction sequence 18
(1) Chorismate <=> Prephenate (R01715, EC 5.4.99.5). Catalysed by chorismate mutase: R50345_20740; chorismate mutase: R50345_24175; 3-deoxy-7-phosphoheptulonate synthase / chorismate mutase: R50345_26880.
(2) Prephenate <=> Phenylpyruvate. Prephenate <=> Phenylpyruvate + H2O + CO2 (R01373, EC 4.2.1.51). Catalysed by prephenate dehydratase: R50345_24160.
(3) Phenylpyruvate <=> L-Phenylalanine. L-Phenylalanine + 2-Oxoglutarate <=> Phenylpyruvate + L-Glutamate (R00694, EC 2.6.1.9). Catalysed by histidinol-phosphate aminotransferase: R50345_20705.

Reaction sequence 19 (genes listed for only part of it)
(1) D-Glucose 1-phosphate <=> ADP-glucose. ATP + D-Glucose 1-phosphate <=> Diphosphate + ADP-glucose (R00948, EC 2.7.7.27). Catalysed by glucose-1-phosphate adenylyltransferase: glgC (R50345_02820), R50345_02825, glgC (R50345_16835).
(2) ADP-glucose <=> Amylose. ADP-glucose + Amylose <=> ADP + Amylose (R02421, EC 2.4.1.21). Catalysed by starch synthase: R50345_16825.
(3) Amylose <=> Starch (R02110, EC 2.4.1.18). Catalysed by 1,4-alpha-glucan branching enzyme: R50345_16830.
(4) Starch <=> Maltodextrin. Reaction R11261. No gene is listed for this step.
(5) Maltodextrin <=> 1-alpha-D-[(1->4)-alpha-D-Glucosyl](n-1)-alpha-D-glucopyranoside. Reaction R01824. No gene is listed for this step.
(6) 1-alpha-D-[(1->4)-alpha-D-Glucosyl](n-1)-alpha-D-glucopyranoside <=> alpha,alpha-Trehalose. Reaction R11256. No gene is listed for this step.

Further reactions
  7,9,12-Octaketide intermediate 3 <=> Octaketide bicyclic intermediate. 7,9,12-Octaketide intermediate 3 <=> Octaketide bicyclic intermediate + H2O (R09305, EC 4.-.-.-). Catalysed by cyclase: R50345_15740.
  15-cis-Phytoene <=> all-trans-Phytofluene. 15-cis-Phytoene + Acceptor <=> all-trans-Phytofluene + Reduced acceptor (R09692, EC 1.3.99.28, 1.3.99.29, 1.3.99.31). Catalysed by phytoene desaturase: R50345_28920.
  all-trans-Phytofluene <=> all-trans-zeta-Carotene. all-trans-Phytofluene + Acceptor <=> all-trans-zeta-Carotene + Reduced acceptor (R04787, EC 1.3.99.28, 1.3.99.29, 1.3.99.31). Catalysed by phytoene desaturase: R50345_28920.
  all-trans-zeta-Carotene <=> all-trans-Neurosporene. all-trans-zeta-Carotene + Reduced acceptor + Oxygen <=> all-trans-Neurosporene + 2 H2O + Acceptor (R04798, EC 1.3.99.26, 1.3.99.28, 1.3.99.31). Catalysed by phytoene desaturase: R50345_28920.
  all-trans-Neurosporene <=> Lycopene. all-trans-Neurosporene + Reduced acceptor + Oxygen <=> Lycopene + Acceptor + 2 H2O (R04800, EC 1.3.99.26, 1.3.99.31). Catalysed by phytoene desaturase: R50345_28920.
  Acetyl-CoA <=> Acetoacetyl-CoA. 2 Acetyl-CoA <=> CoA + Acetoacetyl-CoA (R00238, EC 2.3.1.9). Catalysed by acetyl-CoA C-acetyltransferase: R50345_06455.
  trans-Anhydromevalonate 5-phosphate <=> Isopentenyl phosphate. trans-Anhydromevalonate 5-phosphate <=> Isopentenyl phosphate + CO2 (R12895, EC 4.1.1.126). Catalysed by flavin prenyltransferase: R50345_20780.
  2-Phosphoglycolate <=> Glycolate. 2-Phosphoglycolate + H2O <=> Glycolate + Orthophosphate (R01334, EC 3.1.3.18). Catalysed by phosphoglycolate phosphatase: R50345_08160, R50345_09490, R50345_14415.
  Hydrogen peroxide <=> Oxygen. 2 Hydrogen peroxide <=> Oxygen + 2 H2O (R00009, EC 1.11.1.6). Catalysed by catalase: R50345_03995, R50345_29650, R50345_30115.
  Glyoxylate + L-Glutamate <=> 2-Oxoglutarate + Glycine. Glycine + 2-Oxoglutarate <=> Glyoxylate + L-Glutamate (R00372, EC 2.6.1.44, 2.6.1.-). Catalysed by alanine-glyoxylate transaminase / (R)-3-amino-2-methylpropionate-pyruvate transaminase: R50345_02405; 2-aminoadipate transaminase: R50345_08690, R50345_23275.
  Glycine <=> L-Serine. 5,10-Methylenetetrahydrofolate + Glycine + H2O <=> Tetrahydrofolate + L-Serine (R00945, EC 2.1.2.1). Catalysed by glycine hydroxymethyltransferase: R50345_28825.
  Glycine <=> Ammonia. Glycine + Tetrahydrofolate + NAD+ <=> 5,10-Methylenetetrahydrofolate + Ammonia + CO2 + NADH + H+ (R01221, EC 1.4.1.27). Catalysed by glycine cleavage system P protein (glycine dehydrogenase) subunit 1: R50345_28305; glycine cleavage system P protein (glycine dehydrogenase) subunit 2: R50345_28310; dihydrolipoyl dehydrogenase: R50345_03610, R50345_16920, R50345_21385; glycine cleavage system T protein (aminomethyltransferase): R50345_28300; glycine cleavage system H protein: R50345_28295.
  1,4-Dihydroxy-2-naphthoate + all-trans-Polyprenyl diphosphate <=> Demethylmenaquinol. all-trans-Polyprenyl diphosphate + 1,4-Dihydroxy-2-naphthoate <=> Demethylmenaquinol + Diphosphate + CO2 (R10757, EC 2.5.1.74). Catalysed by 1,4-dihydroxy-2-naphthoate polyprenyltransferase: R50345_29240, R50345_29250.
  Demethylmenaquinol <=> Menaquinol. Demethylmenaquinol + S-Adenosyl-L-methionine <=> Menaquinol + S-Adenosyl-L-homocysteine (R09736, EC 2.1.1.163). Catalysed by demethylmenaquinone methyltransferase / 2-methoxy-6-polyprenyl-1,4-benzoquinol methylase: R50345_20790.
  4-Hydroxybenzoate + all-trans-Polyprenyl diphosphate <=> 4-Hydroxy-3-polyprenylbenzoate. all-trans-Polyprenyl diphosphate + 4-Hydroxybenzoate <=> 4-Hydroxy-3-polyprenylbenzoate + Diphosphate (R05000, EC 2.5.1.39). Catalysed by 4-hydroxybenzoate polyprenyltransferase: R50345_02410, R50345_20785.
  4-Hydroxy-3-polyprenylbenzoate <=> 2-Polyprenylphenol. 2-Polyprenylphenol + CO2 <=> 4-Hydroxy-3-polyprenylbenzoate (R04985, EC 4.1.1.98). Catalysed by 4-hydroxy-3-polyprenylbenzoate decarboxylase: R50345_10015; flavin prenyltransferase: R50345_20780.
  2-Methoxy-6-all-trans-polyprenyl-1,4-benzoquinol <=> 5-Methoxy-2-methyl-3-(all-trans-polyprenyl)benzene-1,4-diol. S-Adenosyl-L-methionine + 2-Methoxy-6-all-trans-polyprenyl-1,4-benzoquinol <=> S-Adenosyl-L-homocysteine + 5-Methoxy-2-methyl-3-(all-trans-polyprenyl)benzene-1,4-diol (R09737, EC 2.1.1.201). Catalysed by demethylmenaquinone methyltransferase / 2-methoxy-6-polyprenyl-1,4-benzoquinol methylase: R50345_20790.
  D-Fructose 6-phosphate <=> D-Mannose 6-phosphate. D-Mannose 6-phosphate <=> D-Fructose 6-phosphate (R00772, EC 5.3.1.8). Catalysed by mannose-6-phosphate isomerase: R50345_06690, R50345_22600.
  D-Mannose 1-phosphate <=> GDP-mannose. GTP + D-Mannose 1-phosphate <=> Diphosphate + GDP-mannose (R00885, EC 2.7.7.13). Catalysed by mannose-1-phosphate guanylyltransferase: R50345_01545, R50345_04595.
  Anthraniloyl-CoA <=> 2-Methylquinolin-4-ol. Anthraniloyl-CoA + 2 Malonyl-CoA <=> 2-Methylquinolin-4-ol + 3 CO2 + 3 CoA (R12049, EC 2.3.1.-). Catalysed by acyl carrier protein: R50345_13620.
  Indoleglycerol phosphate <=> Indole. Indoleglycerol phosphate <=> Indole + D-Glyceraldehyde 3-phosphate (R02340, EC 4.2.1.20). Catalysed by tryptophan synthase alpha chain: R50345_20710; tryptophan synthase beta chain: R50345_20715.
  L-Methionine <=> S-Adenosyl-L-methionine. Orthophosphate + Diphosphate + S-Adenosyl-L-methionine <=> ATP + L-Methionine + H2O (R00177, EC 2.5.1.6). Catalysed by S-adenosylmethionine synthetase: R50345_28660.
  O-Phospho-L-serine <=> N-[(2S)-2-Amino-2-carboxyethyl]-L-glutamate. O-Phospho-L-serine + L-Glutamate <=> N-[(2S)-2-Amino-2-carboxyethyl]-L-glutamate + Orthophosphate (R11705, EC 2.5.1.140). Catalysed by N-(2-amino-2-carboxyethyl)-L-glutamate synthase: R50345_11270.
  Fe-coproporphyrin III <=> Heme. Fe-coproporphyrin III + 2 Hydrogen peroxide <=> Heme + 2 CO2 + 4 H2O (R11522, EC 1.3.98.5). Catalysed by hydrogen peroxide-dependent heme synthase: R50345_25635.
  L-Arogenate <=> L-Phenylalanine. L-Arogenate <=> L-Phenylalanine + H2O + CO2 (R00691, EC 4.2.1.51). Catalysed by prephenate dehydratase: R50345_24160.
  4,4'-Diapophytoene <=> 4,4'-Diaponeurosporene. 4,4'-Diapophytoene + 3 FAD <=> 4,4'-Diaponeurosporene + 3 FADH2 (R07653, EC 1.3.8.2). Catalysed by 4,4'-diapophytoene desaturase: R50345_28925.
  4,4'-Diaponeurosporenic acid <=> Glucosyl-4,4'-diaponeurosporenoate (R07655, EC 2.4.1.-). Catalysed by 4,4'-diaponeurosporenoate glycosyltransferase: R50345_17885.
  L-Glutamate + L-Cysteine => gamma-L-Glutamyl-L-cysteine. ATP + L-Glutamate + L-Cysteine <=> ADP + Orthophosphate + gamma-L-Glutamyl-L-cysteine (R00894, EC 6.3.2.2). Catalysed by glutamate---cysteine ligase: R50345_03815.
  trans,trans-Farnesyl diphosphate <=> di-trans,poly-cis-Undecaprenyl diphosphate. trans,trans-Farnesyl diphosphate + 8 Isopentenyl diphosphate <=> di-trans,poly-cis-Undecaprenyl diphosphate + 8 Diphosphate (R06447, EC 2.5.1.31). Catalysed by undecaprenyl diphosphate synthase: R50345_18665.
  trans,trans-Farnesyl diphosphate <=> all-trans-Heptaprenyl diphosphate. trans,trans-Farnesyl diphosphate + 4 Isopentenyl diphosphate <=> all-trans-Heptaprenyl diphosphate + 4 Diphosphate (R09247, EC 2.5.1.30). Catalysed by heptaprenyl diphosphate synthase component 1: R50345_20795; heptaprenyl diphosphate synthase component 2: R50345_20770.
  Acyl-carrier protein + Malonyl-CoA <=> Malonyl-[acyl-carrier protein]. Malonyl-CoA + Acyl-carrier protein <=> CoA + Malonyl-[acyl-carrier protein] (R01626, EC 2.3.1.39). Catalysed by [acyl-carrier-protein] S-malonyltransferase: R50345_13610.
  Acetyl-CoA <=> Malonyl-CoA. ATP + Acetyl-CoA + HCO3- <=> ADP + Orthophosphate + Malonyl-CoA (R00742, EC 6.4.1.2). Catalysed by acetyl-CoA carboxylase, biotin carboxylase subunit: R50345_21570; acetyl-CoA carboxylase carboxyl transferase subunit alpha: R50345_09595; acetyl-CoA carboxylase carboxyl transferase subunit beta: R50345_09590; acetyl-CoA carboxylase biotin carboxyl carrier protein: R50345_21575.
  Acetaldehyde <=> Acetate. Acetaldehyde + NAD+ + H2O <=> Acetate + NADH + H+ (R00710, EC 1.2.1.3). Catalysed by aldehyde dehydrogenase (NAD+): R50345_29465.
  Acetate <=> Acetyl-CoA. ATP + Acetate + CoA <=> AMP + Diphosphate + Acetyl-CoA (R00235, EC 6.2.1.1). Catalysed by acetyl-CoA synthetase: R50345_03865, R50345_12390.
  cis-beta-D-Glucosyl-2-hydroxycinnamate <=> cis-2-Hydroxycinnamate. cis-beta-D-Glucosyl-2-hydroxycinnamate + H2O <=> cis-2-Hydroxycinnamate + D-Glucose (R04998, EC 3.2.1.21). Catalysed by beta-glucosidase: R50345_04030, R50345_07575, R50345_09055, R50345_14915, R50345_18375, R50345_24605.
  Malonyl-CoA <=> Dodecanoyl-[acyl-carrier protein]. Malonyl-CoA + Acetyl-CoA <=> Dodecanoyl-[acyl-carrier protein] (R11671). Catalysed by 3-oxoacyl-[acyl-carrier protein] reductase: R50345_11115, R50345_11900, R50345_13615, R50345_15200, R50345_18510, R50345_19715; [acyl-carrier-protein] S-malonyltransferase: R50345_13610.

This pathway is Biosynthesis of secondary metabolites - Paenibacillus sp. FSL R5-0345.
KEGG pathway paef01110
Class: Pathway map
